Pathway: Alanine, aspartate and glutamate metabolism - Bacillus thuringiensis BMB171
KEGG pathway btb00250
Organism: Bacillus thuringiensis BMB171 (Prokaryotes > Bacteria > Bacilli > Bacillus)
Derived from the reference map by orthology, which does not show that the pathway is active here.
Class: Metabolism > Amino acid metabolism

## GABA (gamma-Aminobutyrate) shunt (module M00027, partly present)
Step 1: L-Glutamate => 4-Aminobutanoate. Reaction R00261. No gene is listed for this step.
Step 2: 4-Aminobutanoate <=> Succinate semialdehyde. 4-Aminobutanoate + 2-Oxoglutarate <=> Succinate semialdehyde + L-Glutamate (R01648, EC 2.6.1.19). Catalysed by 4-aminobutyrate aminotransferase / (S)-3-amino-2-methylpropionate transaminase / 5-aminovalerate transaminase: gabT (BMB171_C0300).
Step 3: Succinate semialdehyde => Succinate. Succinate semialdehyde + NAD+ + H2O <=> Succinate + NADH + H+ (R00713, EC 1.2.1.16). Catalysed by succinate-semialdehyde dehydrogenase / glutarate-semialdehyde dehydrogenase: gabD (BMB171_C0302). Alternatively: Succinate semialdehyde + NADP+ + H2O <=> Succinate + NADPH + H+ (R00714, EC 1.2.1.16, 1.2.1.79). Catalysed by succinate-semialdehyde dehydrogenase / glutarate-semialdehyde dehydrogenase: gabD.

## Further reactions
- L-Glutamate <=> Ammonia + 2-Oxoglutarate. L-Glutamate + NAD+ + H2O <=> 2-Oxoglutarate + Ammonia + NADH + H+ (R00243, EC 1.4.1.2). Catalysed by glutamate dehydrogenase: gudB (BMB171_C1324).
- L-Glutamate <=> Ammonia + 2-Oxoglutarate. L-Glutamate + NADP+ + H2O <=> 2-Oxoglutarate + Ammonia + NADPH + H+ (R00248, EC 1.4.1.13). Catalysed by glutamate synthase (NADPH) large chain: BMB171_C0452.
- L-Glutamine + 2-Oxoglutarate => L-Glutamate. 2 L-Glutamate + NADP+ <=> L-Glutamine + 2-Oxoglutarate + NADPH + H+ (R00114, EC 1.4.1.13). Catalysed by glutamate synthase (NADPH) large chain: BMB171_C0452.
- L-Glutamate => L-Glutamine. ATP + L-Glutamate + Ammonia <=> ADP + Orthophosphate + L-Glutamine (R00253, EC 6.3.1.2). Catalysed by glutamine synthetase: glnA (BMB171_C3378).
- L-Glutamine => Ammonia + L-Glutamate. L-Glutamine + H2O <=> L-Glutamate + Ammonia (R00256, EC 3.5.1.2, 6.3.5.5). Catalysed by glutaminase: glsA1 (BMB171_C0425), glsA2 (BMB171_C2828); carbamoyl-phosphate synthase large subunit: carB (BMB171_C3551); carbamoyl-phosphate synthase small subunit: BMB171_C3552; phosphoribosylformylglycinamidine synthase subunit PurQ / glutaminase: purQ (BMB171_C0271).
- L-Glutamine => Carbamoyl phosphate. 2 ATP + L-Glutamine + HCO3- + H2O <=> 2 ADP + Orthophosphate + L-Glutamate + Carbamoyl phosphate (R00575, EC 6.3.5.5). Catalysed by carbamoyl-phosphate synthase large subunit: carB; carbamoyl-phosphate synthase small subunit: BMB171_C3552.
- 2-Oxoglutaramate => 2-Oxoglutarate. 2-Oxoglutaramate + H2O <=> 2-Oxoglutarate + Ammonia (R00269, EC 3.5.1.3). Catalysed by omega-amidase: BMB171_C3698.
- L-Glutamine => D-Glucosamine 6-phosphate. L-Glutamine + D-Fructose 6-phosphate <=> L-Glutamate + D-Glucosamine 6-phosphate (R00768, EC 2.6.1.16). Catalysed by glutamine---fructose-6-phosphate transaminase (isomerizing): glmS (BMB171_C0152).
- L-Glutamine => 5-Phosphoribosylamine. 5-Phosphoribosylamine + Diphosphate + L-Glutamate <=> L-Glutamine + 5-Phospho-alpha-D-ribose 1-diphosphate + H2O (R01072, EC 2.4.2.14). Catalysed by amidophosphoribosyltransferase: purF (BMB171_C0273).
- (S)-1-Pyrroline-5-carboxylate <=> L-Glutamate. (S)-1-Pyrroline-5-carboxylate + NAD+ + 2 H2O <=> L-Glutamate + NADH + H+ (R00707, EC 1.2.1.88). Catalysed by 1-pyrroline-5-carboxylate dehydrogenase: BMB171_C0286.
- (S)-1-Pyrroline-5-carboxylate <=> L-Glutamate. (S)-1-Pyrroline-5-carboxylate + NADP+ + 2 H2O <=> L-Glutamate + NADPH + H+ (R00708, EC 1.2.1.88). Catalysed by 1-pyrroline-5-carboxylate dehydrogenase: BMB171_C0286.
- Pyruvate => L-Alanine. L-Alanine + NAD+ + H2O <=> Pyruvate + Ammonia + NADH + H+ (R00396, EC 1.4.1.1). Catalysed by alanine dehydrogenase: ald1 (BMB171_C0517), ald2 (BMB171_C4263).
- 2-Oxosuccinamate => Oxaloacetate. 2-Oxosuccinamate + H2O <=> Oxaloacetate + Ammonia (R00348, EC 3.5.1.3). Catalysed by omega-amidase: BMB171_C3698.
- L-Aspartate <=> Oxaloacetate. L-Aspartate + 2-Oxoglutarate <=> Oxaloacetate + L-Glutamate (R00355, EC 2.6.1.1). Catalysed by aspartate aminotransferase: aspB (BMB171_C1377).
- L-Aspartate => Oxaloacetate. L-Aspartate + H2O + Oxygen <=> Oxaloacetate + Ammonia + Hydrogen peroxide (R00357, EC 1.4.3.16, 1.4.3.2). Catalysed by L-aspartate oxidase: nadB (BMB171_C4092); L-amino-acid oxidase: BMB171_C1713, BMB171_C1799.
- L-Aspartate => L-Asparagine. ATP + L-Aspartate + Ammonia <=> AMP + Diphosphate + L-Asparagine (R00483, EC 6.3.1.1). Catalysed by aspartate--ammonia ligase: asnA (BMB171_C1613).
- L-Asparagine => L-Aspartate. L-Asparagine + H2O <=> L-Aspartate + Ammonia (R00485, EC 3.5.1.1). Catalysed by L-asparaginase: ansA1 (BMB171_C1329), ansA2 (BMB171_C2806).
- L-Aspartate => Fumarate. L-Aspartate <=> Fumarate + Ammonia (R00490, EC 4.3.1.1). Catalysed by aspartate ammonia-lyase: aspA (BMB171_C0533), aspA2 (BMB171_C1607), aspA3 (BMB171_C2805).
- L-Aspartate <=> D-Aspartate (R00491, EC 5.1.1.13). Catalysed by aspartate racemase: BMB171_C2377.
- L-Aspartate <=> L-Asparagine. ATP + L-Aspartate + L-Glutamine + H2O <=> AMP + Diphosphate + L-Asparagine + L-Glutamate (R00578, EC 6.3.5.4). Catalysed by asparagine synthase (glutamine-hydrolysing): asnO1 (BMB171_C1014), asnO2 (BMB171_C1564), asnO3 (BMB171_C1983).
- L-Aspartate => N6-(1,2-Dicarboxyethyl)-AMP. GTP + IMP + L-Aspartate <=> GDP + Orthophosphate + N6-(1,2-Dicarboxyethyl)-AMP (R01135, EC 6.3.4.4). Catalysed by adenylosuccinate synthase: purA (BMB171_C5067).
- N6-(1,2-Dicarboxyethyl)-AMP => Fumarate. N6-(1,2-Dicarboxyethyl)-AMP <=> Fumarate + AMP (R01083, EC 4.3.2.2). Catalysed by adenylosuccinate lyase: purB_2 (BMB171_C0268).
- L-Aspartate => N-Carbamoyl-L-aspartate. Carbamoyl phosphate + L-Aspartate <=> Orthophosphate + N-Carbamoyl-L-aspartate (R01397, EC 2.1.3.2). Catalysed by aspartate carbamoyltransferase catalytic subunit: pyrB (BMB171_C3554).
- L-Aspartate => N-(L-Arginino)succinate. ATP + L-Citrulline + L-Aspartate <=> AMP + Diphosphate + N-(L-Arginino)succinate (R01954, EC 6.3.4.5). Catalysed by argininosuccinate synthase: argG (BMB171_C4270).
- N-(L-Arginino)succinate => Fumarate. N-(L-Arginino)succinate <=> Fumarate + L-Arginine (R01086, EC 4.3.2.1). Catalysed by argininosuccinate lyase: argH1 (BMB171_C3224), argH2 (BMB171_C4269).
